One subsystem of Lactobacillus johnsonii pf01 (Tjmoutinho/Lactobacillus), a genome-scale metabolic model of Lactobacillus johnsonii pf01: 5 reactions and 2 genes.
The model file names no subsystems; reactions are grouped by the subsystem or pathway that their identifiers have in BiGG, VMH, KEGG or MetaCyc, so a group may be only a fragment of its pathway.

reaction | equation | compartment | EC | gene rule | PMID
D-erythrose 4-phosphate:NAD+ oxidoreductase | H2O + NAD + D-Erythrose4-phosphate => NADH + 2 H+ + 4-Phosphoerythronate | cytosol | 1.2.1.72 | 1037411_._3_._peg_._992 | -
ATP:pyridoxal 5'-phosphotransferase | ATP + Pyridoxal <=> ADP + Pyridoxal phosphate + H+ | cytosol | 2.7.1.35 | 1037411_._3_._peg_._388 | -
ATP:pyridoxine 5'-phosphotransferase | ATP + Pyridoxol <=> ADP + H+ + Pyridoxine phosphate | cytosol | 2.7.1.-, 2.7.1.35 | 1037411_._3_._peg_._388 | -
ATP:pyridoxal 5'-phosphotransferase | ATP + PM <=> ADP + H+ + Pyridoxamine phosphate | cytosol | 2.7.1.35 | 1037411_._3_._peg_._388 | -
Pyridoxal 5-phosphate synthase | L-Glutamine + Glyceraldehyde3-phosphate + D-Ribulose5-phosphate => 3 H2O + Phosphate + Pyridoxal phosphate + L-Glutamate + H+ | cytosol | - | - | -

Genes: 1037411_._3_._peg_._992, 1037411_._3_._peg_._388

Subsystem: Vitamin B6 metabolism